Organism: Rattus norvegicus
Category: Metabolic
Propagated by homology from PW020630

Summary
A triglyceride (TG, triacylglycerol, TAG, or triacylglyceride) is an ester derived from glycerol and three fatty acids. Triglycerides are the main constituents of body fat in humans and other animals, as well as vegetable fat. They are also present in the blood to enable the bidirectional transference of adipose fat and blood glucose from the liver, and are a major component of human skin oils. (Wikipedia) De novo biosynthesis of triglycerides is also known as the phosphatidic acid pathway, and it is mainly associated with the liver and adipose tissue. All membrane-localized enzymes are coloured dark green in the image. First, dihydroxyacetone phosphate (or glycerone phosphate) from glycolysis is used by the cytosolic enzyme glycerol-3-phosphate dehydrogenase [NAD(+)] to synthesize sn-glycerol 3-phosphate. Second, the mitochondrial outer membrane enzyme glycerol-3-phosphate acyltransferase esterifies an acyl-group to the sn-1 position of sn-glycerol 3-phosphate to form 1-acyl-sn-glycerol 3-phosphate (lysophosphatidic acid or LPA). The next three steps are localized to the endoplasmic reticulum membrane. The enzyme 1-acyl-sn-glycerol-3-phosphate acyltransferase converts LPA into phosphatidic acid (1,2-diacyl-sn-glycerol 3-phosphate) by esterifying an acyl-group to the sn-2 position of the glycerol backbone. Next, magnesium-dependent phosphatidate phosphatase catalyzes the conversion of phosphatidic acid into diacylglycerol. Last, the enzyme diacylglycerol O-acyltransferase synthesizes triacylglycerol from diacylglycerol and a fatty acyl-CoA.

Reactions among these elements
1. Dihydroxyacetone phosphate + NADH => Glycerol 3-phosphate + NAD; catalysed by Glycerol-3-phosphate dehydrogenase [NAD(+)], cytoplasmic
2. Docosanoyl-CoA + Glycerol 3-phosphate => Coenzyme A + LysoPA(22:0/0:0); catalysed by Glycerol-3-phosphate acyltransferase (Gpat2)
3. LysoPA(22:0/0:0) + Meadoyl-CoA => Coenzyme A + PA(22:0/20:3(5Z,8Z,11Z)); catalysed by 1-Acyl-sn-glycerol-3-phosphate acyltransferase
4. PA(22:0/20:3(5Z,8Z,11Z)) + Water => DG(22:0/20:3(5Z,8Z,11Z)/0:0) + Phosphate; catalysed by Phosphatidate phosphatase
5. DG(22:0/20:3(5Z,8Z,11Z)/0:0) + Docosadienoyl-CoA => TG(22:0/20:3(5Z,8Z,11Z)/22:2(13Z,16Z)) + Coenzyme A; catalysed by Diacylglycerol O-acyltransferase

Proteins
Glycerol-3-phosphate dehydrogenase [NAD(+)], cytoplasmic (Gpd1, Q5I0F4)

Metabolites
Coenzyme A; DG(22:0/20:3(5Z,8Z,11Z)/0:0); Dihydroxyacetone phosphate; Docosadienoyl-CoA; Docosanoyl-CoA; Glycerol 3-phosphate; Hydrogen Ion; LysoPA(22:0/0:0); Meadoyl-CoA; NAD; NADH; PA(22:0/20:3(5Z,8Z,11Z)); Phosphate; TG(22:0/20:3(5Z,8Z,11Z)/22:2(13Z,16Z)); Water

Pathway: De Novo Triacylglycerol Biosynthesis TG(22:0/20:3(5Z,8Z,11Z)/22:2(13Z,16Z)) (PW171276)